MetaCyc:sucrose biosynthesis II in an organism or community that the file does not name
Subsystem of Model Exported from COBRA Toolbox (emilpaulitz/PCM), a genome-scale metabolic model of an organism or community that the file does not name. It holds 10 reactions and 3 genes.

1. Phosphoglucomutase (PGM_h), EC 5.4.2.2
   beta-D-glucose 6-phosphate => Glucose 1-phosphate  (chloroplast)
   Genes: ATBay_0_5G50540

2. Phosphoglucomutase (reversible) (PGM_h_REV), EC 5.4.2.2
   Glucose 1-phosphate => beta-D-glucose 6-phosphate  (chloroplast)
   Genes: ATBay_0_5G50540

3. alpha-D-glucose 1,6-phosphomutase (R08639), EC 5.4.2.2
   2 H+, proton + Glucose 1-phosphate => D-Glucose 6-phosphate  (chloroplast)
   Genes: ATBay_0_5G50540

4. alpha-D-glucose 1,6-phosphomutase (reversible) (R08639_REV), EC 5.4.2.2
   D-Glucose 6-phosphate => 2 H+, proton + Glucose 1-phosphate  (chloroplast)
   Genes: ATBay_0_5G50540

5. UDPG pyrophosphorylase (UGPase_h), EC 2.7.7.9
   Uridine triphosphate + H+, proton + Glucose 1-phosphate => Diphosphate, Pyrophosphate + UDP-Glucose  (chloroplast)
   Genes: ATBay_0_3G51810

6. UDPG pyrophosphorylase (reversible) (UGPase_h_REV), EC 2.7.7.9
   Diphosphate, Pyrophosphate + UDP-Glucose => Uridine triphosphate + H+, proton + Glucose 1-phosphate  (chloroplast)
   Genes: ATBay_0_3G51810

7. UDP-glucose:D-fructose-6-phosphate 2-alpha-D-glucosyltransferase (R00766)
   UDP-Glucose + D-Fructose 6-phosphate => Uridine diphosphate + H+, proton + Sucrose 6'-phosphate  (chloroplast)
   Note: Evidence and GPR from Uniprot or BRENDA

8. sucrose-6F-phosphate phosphohydrolase (R00805)
   H2O, water + Sucrose 6'-phosphate => Orthophosphate + 2 H+, proton + Sucrose  (chloroplast)
   Note: Evidence and GPR from Uniprot or BRENDA

9. alpha-D-Glucose 6-phosphate ketol-isomerase (R02740), EC 5.3.1.9
   alpha-D-Glucose 6-phosphate => D-Fructose 6-phosphate  (chloroplast)
   Genes: ATBay_0_4G31590

10. alpha-D-Glucose 6-phosphate ketol-isomerase (reversible) (R02740_REV), EC 5.3.1.9
   D-Fructose 6-phosphate => alpha-D-Glucose 6-phosphate  (chloroplast)
   Genes: ATBay_0_4G31590